Arginine and proline metabolism in Cyanothece sp. (strain PCC 8802)
Subsystem of Path2Models BMID000000141964, a genome-scale metabolic model of Cyanothece sp. (strain PCC 8802). It holds 54 reactions and 67 genes.
The model assigns no subsystems; reactions are grouped by the KEGG pathway of their KEGG reaction, so a group may be only a fragment of its pathway. Arrows are two-way because the pipeline did not curate directions.

1. 2-(Nomega-L-arginino)succinate arginine-lyase (fumarate-forming) (MNXR782_i), EC 4.3.2.1
   L-argininium(1+) + fumarate(2-) ⇌ (N(omega)-L-arginino)succinate(1-)  (intracellular)
   Genes: Cyan8802_3714 or MetaCyc_GJC3_3759_MONOMER

2. L-Citrulline:L-aspartate ligase (AMP-forming) (MNXR783_i), EC 6.3.4.5
   H(+) + diphosphate(3-) + AMP + (N(omega)-L-arginino)succinate(1-) ⇌ L-citrulline zwitterion + ATP + L-aspartate(1-)  (intracellular)
   Genes: Cyan8802_4448 or MetaCyc_GJC3_4498_MONOMER

3. Carbamoyl-phosphate:L-ornithine carbamoyltransferase (MNXR3940_i), EC 2.1.3.3
   H(+) + L-citrulline zwitterion + phosphate ⇌ L-ornithinium(1+) + carbamoyl phosphate(2-)  (intracellular)
   Genes: Cyan8802_3112 or MetaCyc_GJC3_3139_MONOMER

4. N2-Acetyl-L-ornithine:L-glutamate N-acetyltransferase (MNXR33559_i), EC 2.3.1.35
   L-ornithinium(1+) + N-acetyl-L-glutamate(2-) ⇌ N(2)-acetyl-L-ornithine zwitterion + L-glutamate  (intracellular)
   Genes: Cyan8802_0998 or MetaCyc_GJC3_1004_MONOMER

5. N2-Acetyl-L-ornithine:2-oxoglutarate aminotransferase (MNXR30610_i), EC 2.6.1.11
   2-oxoglutarate + N(2)-acetyl-L-ornithine zwitterion ⇌ 2-acetamido-5-oxopentanoate + L-glutamate  (intracellular)
   Genes: Cyan8802_2013 or MetaCyc_GJC3_2026_MONOMER

6. N-acetyl-L-glutamate-5-semialdehyde:NADP+ 5-oxidoreductase (phosphrylating) (MNXR571_i), EC 1.2.1.38
   H(+) + N-acetyl-L-gamma-glutamyl phosphate(3-) + NADPH ⇌ 2-acetamido-5-oxopentanoate + NADP(+) + phosphate  (intracellular)
   Genes: Cyan8802_1973 or MetaCyc_GJC3_1986_MONOMER

7. L-Glutamate:NADP+ oxidoreductase (deaminating) (MNXR33333_i), EC 1.4.1.13, 1.4.1.2, 1.4.1.3, 1.4.1.4
   H2O + NADP(+) + L-glutamate ⇌ H(+) + NH4(+) + 2-oxoglutarate + NADPH  (intracellular)
   Genes: Cyan8802_0779 or Cyan8802_2382 or MetaCyc_GJC3_783_MONOMER

8. L-erythro-4-hydroxyglutamate:2-oxoglutarate aminotransferase (MNXR59766_i), EC 2.6.1.1, 2.6.1.23
   2-oxoglutarate + 4-hydroxy-L-glutamate(1-) ⇌ L-glutamate + D-4-hydroxy-2-oxoglutarate  (intracellular)
   Genes: Cyan8802_2382

9. D-4-Hydroxy-2-oxoglutarate glyoxylate-lyase (MNXR56317_i), EC 4.1.1.3, 4.1.2.14, 4.1.3.16
   pyruvate + glyoxylate ⇌ D-4-hydroxy-2-oxoglutarate  (intracellular)
   Genes: Cyan8802_4401

10. D-Aspartate:2-oxoglutarate aminotransferase (MNXR59767_i), EC 2.6.1.21
   4-hydroxy-L-glutamate(1-) + oxaloacetate ⇌ D-4-hydroxy-2-oxoglutarate + D-aspartate(1-)  (intracellular)
   Genes: Cyan8802_2382

11. L-Glutamate:ammonia ligase (ADP-forming) (MNXR32767_i), EC 6.3.1.2
   H(+) + L-glutamine zwitterion + ADP + phosphate ⇌ NH4(+) + ATP + L-glutamate  (intracellular)
   Genes: Cyan8802_0837 or Cyan8802_1461 or Cyan8802_2670 or MetaCyc_GJC3_842_MONOMER

12. L-Glutamine amidohydrolase (MNXR32746_i), EC 1.4.1.13, 1.4.7.1, 3.5.1.2, 3.5.1.38, 4.3.3.6, 6.3.5.4, 6.3.5.5
   H2O + L-glutamine zwitterion ⇌ NH4(+) + L-glutamate  (intracellular)
   Genes: Cyan8802_1461 or Cyan8802_2670 or Cyan8802_0837 or MetaCyc_GJC3_392_MONOMER or MetaCyc_GJC3_648_MONOMER or MetaCyc_GJC3_3977_MONOMER or MetaCyc_GJC3_1470_MONOMER or MetaCyc_GJC3_2693_MONOMER or MetaCyc_GJC3_3828_MONOMER

13. (S)-1-pyrroline-5-carboxylate:NAD+ oxidoreductase (MNXR32068_i), EC 1.5.1.-, 1.5.1.12
   2 H2O + (S)-1-pyrroline-5-carboxylate + NAD(+) ⇌ H(+) + NADH(2-) + L-glutamate  (intracellular)
   Genes: Cyan8802_0114

14. (S)-1-pyrroline-5-carboxylate:NADP+ oxidoreductase (MNXR32829_i), EC 1.5.1.12
   2 H2O + (S)-1-pyrroline-5-carboxylate + NADP(+) ⇌ H(+) + NADPH + L-glutamate  (intracellular)
   Genes: Cyan8802_0114 or MetaCyc_GJC3_114_MONOMER

15. acetyl-CoA:L-glutamate N-acetyltransferase (MNXR30582_i), EC 2.1.4.1, 2.3.1.1
   H(+) + CoA + N-acetyl-L-glutamate(2-) ⇌ acetyl-CoA(4-) + L-glutamate  (intracellular)
   Genes: Cyan8802_0998 or MetaCyc_GJC3_1004_MONOMER

16. acetyl-CoA:putrescine N-acetyltransferase (MNXR4515_i), EC 2.3.1.57
   H(+) + N-acetylputrescinium + CoA ⇌ putrescine + acetyl-CoA(4-)  (intracellular)
   Genes: Cyan8802_4648

17. S-adenosylmethioninamine:putrescine 3-aminopropyltransferase (MNXR4892_i), EC 2.5.1.16
   H(+) + spermidine(3+) + 5'-S-methyl-5'-thioadenosine ⇌ putrescine + S-adenosylmethioninaminium  (intracellular)
   Genes: Cyan8802_2046 or MetaCyc_GJC3_2059_MONOMER

18. S-adenosyl-L-methionine carboxy-lyase [(5-deoxy-5-adenosyl)(3-aminopropyl)methylsulfonium-forming] (MNXR484_i), EC 4.1.1.50
   H(+) + S-adenosyl-L-methionine ⇌ CO(2) + S-adenosylmethioninaminium  (intracellular)
   Genes: Cyan8802_1030 or MetaCyc_GJC3_1036_MONOMER

19. S-adenosylmethioninamine:spermidine 3-aminopropyltransferase (MNXR4895_i), EC 2.5.1.16, 2.5.1.22
   H(+) + 5'-S-methyl-5'-thioadenosine + spermine(4+) ⇌ spermidine(3+) + S-adenosylmethioninaminium  (intracellular)
   Genes: Cyan8802_2046 or MetaCyc_GJC3_2059_MONOMER

20. ATP:carbamate phosphotransferase (MNXR1064_i), EC 2.7.2.2
   2 H(+) + carbamoyl phosphate(2-) + ADP ⇌ CO(2) + NH4(+) + ATP  (intracellular)
   Genes: Cyan8802_2409 or MetaCyc_GJC3_2426_MONOMER

21. L-arginine carboxy-lyase (agmatine-forming) (MNXR778_i), EC 4.1.1.19
   H(+) + L-argininium(1+) ⇌ CO(2) + agmatinium(2+)  (intracellular)
   Genes: Cyan8802_1677 or MetaCyc_GJC3_1686_MONOMER

22. Agmatine iminohydrolase (MNXR6639_i), EC 3.5.3.12
   H2O + agmatinium(2+) ⇌ N-carbamoylputrescinium(1+) + NH4(+)  (intracellular)
   Genes: MetaCyc_GJC3_1019_MONOMER

23. N-Carbamoylputrescine amidohydrolase (MNXR6619_i), EC 3.5.1.53
   2 H(+) + N-carbamoylputrescinium(1+) + H2O ⇌ putrescine + CO(2) + NH4(+)  (intracellular)
   Genes: Cyan8802_1014

24. Carbon-dioxide:ammonia ligase (ADP-forming,carbamate-phosphorylating) (MNXR6370_i), EC 6.3.4.16
   3 H(+) + carbamoyl phosphate(2-) + 2 ADP + phosphate ⇌ CO(2) + NH4(+) + H2O + 2 ATP  (intracellular)
   Genes: Cyan8802_2409 or MetaCyc_GJC3_392_MONOMER or MetaCyc_GJC3_648_MONOMER

25. L-Arginine:oxygen 2-oxidoreductase (decarboxylating) (MNXR5599_i), EC 1.13.12.1
   dioxygen + L-argininium(1+) ⇌ CO(2) + H2O + 4-guanidiniumylbutanamide(1+)  (intracellular)
   Genes: MetaCyc_GJC3_1686_MONOMER

26. 4-Guanidinobutanamide amidohydrolase (MNXR55041_i), EC 3.5.1.4
   H2O + 4-guanidiniumylbutanamide(1+) ⇌ 4-guanidinobutanoic acid zwitterion + NH4(+)  (intracellular)
   Genes: Cyan8802_1403 or MetaCyc_GJC3_1412_MONOMER

27. N-Acetylputrescine:oxygen oxidoreductase(deaminating)(flavin-containing) (MNXR55048_i), EC 1.4.3.4
   H(+) + NH4(+) + 4-acetamidobutanal + hydrogen peroxide ⇌ H(+) + N-acetylputrescinium + H2O + dioxygen  (intracellular)
   Genes: Cyan8802_0846 or Cyan8802_2643

28. N-Acetylputrescine acetylhydrolase (MNXR6538_i), EC 3.5.1.62
   putrescine + acetate ⇌ N-acetylputrescinium + H2O  (intracellular)
   Genes: Cyan8802_4648

29. Creatinine iminohydrolase (MNXR5481_i), EC 3.5.4.1, 3.5.4.21
   H(+) + creatinine + H2O ⇌ NH4(+) + N-methylhydantoin  (intracellular)
   Genes: Cyan8802_0498 or Cyan8802_1979

30. N-Methylimidazolidine-2,4-dione amidohydrolase (ATP-hydrolysing) (MNXR6117_i), EC 3.5.2.14
   2 H(+) + N-carbamoylsarcosinate + ADP + phosphate ⇌ N-methylhydantoin + 2 H2O + ATP  (intracellular)
   Genes: Cyan8802_1953

31. L-glutamate:NAD+ oxidoreductase (deaminating) (MNXR32818_i), EC 1.4.1.2, 1.4.1.3, 1.4.1.4
   H2O + NAD(+) + L-glutamate ⇌ H(+) + NADH(2-) + NH4(+) + 2-oxoglutarate  (intracellular)
   Genes: Cyan8802_0779 or Cyan8802_2382

32. L-Ornithine:2-oxo-acid aminotransferase (MNXR32762_i), EC 2.6.1.13
   L-ornithinium(1+) + 2-oxoglutarate ⇌ L-glutamic 5-semialdehyde zwitterion + L-glutamate  (intracellular)
   Genes: MetaCyc_GJC3_2026_MONOMER

33. L-Glutamate 5-semialdehyde:NAD+ oxidoreductase (MNXR32297_i), EC 1.5.1.12
   H2O + L-glutamic 5-semialdehyde zwitterion + NAD(+) ⇌ 2 H(+) + NADH(2-) + L-glutamate  (intracellular)
   Genes: Cyan8802_0114

34. ATP:L-glutamate 5-phosphotransferase (MNXR32778_i), EC 2.7.2.11
   ATP + L-glutamate ⇌ L-gamma-glutamyl phosphate(2-) + ADP  (intracellular)
   Genes: Cyan8802_1015 or MetaCyc_GJC3_356_MONOMER or MetaCyc_GJC3_357_MONOMER or MetaCyc_GJC3_1021_MONOMER

35. L-glutamate-5-semialdehyde:NADP+ 5-oxidoreductase (phosphorylating) (MNXR2454_i), EC 1.2.1.41
   H(+) + L-gamma-glutamyl phosphate(2-) + NADPH ⇌ L-glutamic 5-semialdehyde zwitterion + NADP(+) + phosphate  (intracellular)
   Genes: Cyan8802_1790 or Cyan8802_2048 or MetaCyc_GJC3_1800_MONOMER or MetaCyc_GJC3_2061_MONOMER

36. R03314 (MNXR2453_i)
   H(+) + H2O + (S)-1-pyrroline-5-carboxylate ⇌ L-glutamic 5-semialdehyde zwitterion  (intracellular)

37. L-Proline:NADP+ 5-oxidoreductase (MNXR55820_i), EC 1.5.1.2
   2 H(+) + (S)-1-pyrroline-5-carboxylate + NADPH ⇌ L-proline + NADP(+)  (intracellular)
   Genes: Cyan8802_1715 or Cyan8802_0114 or MetaCyc_GJC3_1724_MONOMER

38. trans-4-Hydroxy-L-proline:NADP+ 5-oxidoreductase (MNXR3012_i), EC 1.5.1.12, 1.5.1.2
   H(+) + H(+) + NADPH + 1-pyrroline-3-hydroxy-5-carboxylate ⇌ NADP(+) + trans-4-hydroxy-L-proline zwitterion  (intracellular)
   Genes: Cyan8802_1715

39. trans-4-Hydroxy-L-proline:NAD+ 5-oxidoreductase (MNXR3011_i), EC 1.5.1.12, 1.5.1.2
   H(+) + H(+) + NADH(2-) + 1-pyrroline-3-hydroxy-5-carboxylate ⇌ NAD(+) + trans-4-hydroxy-L-proline zwitterion  (intracellular)
   Genes: Cyan8802_1715

40. trans-4-Hydroxy-L-proline:(acceptor) oxidoreductase (MNXR59472_i), EC 1.5.-.-, 1.5.1.12, 1.5.99.8
   H(+) + FADH2 + 1-pyrroline-3-hydroxy-5-carboxylate ⇌ trans-4-hydroxy-L-proline zwitterion + FAD  (intracellular)
   Genes: Cyan8802_1715

41. L-Proline:NAD+ 5-oxidoreductase (MNXR4062_i), EC 1.5.1.2, 1.5.99.8
   H(+) + H(+) + NADH(2-) + (S)-1-pyrroline-5-carboxylate ⇌ L-proline + NAD(+)  (intracellular)
   Genes: Cyan8802_1715 or Cyan8802_0114

42. L-1-Pyrroline-3-hydroxy-5-carboxylate:NAD+ oxidoreductase (MNXR26532_i), EC 1.5.1.-, 1.5.1.12
   2 H2O + NAD(+) + 1-pyrroline-3-hydroxy-5-carboxylate ⇌ H(+) + NADH(2-) + 4-hydroxy-L-glutamate(1-)  (intracellular)
   Genes: Cyan8802_0114 or MetaCyc_GJC3_114_MONOMER

43. L-1-Pyrroline-3-hydroxy-5-carboxylate:NADP+ oxidoreductase (MNXR26535_i), EC 1.5.1.12
   2 H2O + NADP(+) + 1-pyrroline-3-hydroxy-5-carboxylate ⇌ H(+) + 4-hydroxy-L-glutamate(1-) + NADPH  (intracellular)
   Genes: Cyan8802_0114

44. L-erythro-4-Hydroxyglutamate:NAD+ oxidoreductase (MNXR54919_i), EC 1.5.1.12, 1.5.99.8
   H2O + L-4-hydroxyglutamate semialdehyde + NAD(+) ⇌ 2 H(+) + NADH(2-) + 4-hydroxy-L-glutamate(1-)  (intracellular)
   Genes: Cyan8802_0114

45. 4-aminobutanal:NAD+ 1-oxidoreductase (MNXR337_i), EC 1.2.1.-, 1.2.1.19, 1.2.1.3
   H2O + 4-ammoniobutanal + NAD(+) ⇌ 2 H(+) + NADH(2-) + 4-aminobutanoate  (intracellular)
   Genes: Cyan8802_0334 or Cyan8802_1556

46. 4-Aminobutyraldehyde:NAD+ oxidoreductase (MNXR14923_i), EC 1.2.1.3
   H2O + 4-ammoniobutanal + NADP(+) ⇌ 2 H(+) + 4-aminobutanoate + NADPH  (intracellular)
   Genes: Cyan8802_0334 or Cyan8802_1556

47. N4-Acetylaminobutanal:NAD+ oxidoreductase (MNXR3689_i), EC 1.2.1.3
   2 H(+) + NADH(2-) + 4-acetamidobutanoate ⇌ 4-acetamidobutanal + H2O + NAD(+)  (intracellular)
   Genes: Cyan8802_0334 or Cyan8802_1556 or MetaCyc_GJC3_335_MONOMER or MetaCyc_GJC3_4258_MONOMER

48. N-succinyl-L-glutamate 5-semialdehyde:NAD+ oxidoreductase (MNXR4831_i), EC 1.2.1.71
   2 H(+) + NADH(2-) + N-(3-carboxylatopropanoyl)-L-glutamate(3-) ⇌ N-succinyl-L-glutamic 5-semialdehyde(2-) + H2O + NAD(+)  (intracellular)
   Genes: MetaCyc_GJC3_335_MONOMER or MetaCyc_GJC3_4258_MONOMER

49. L-proline:(acceptor) oxidoreductase (MNXR56693_i), EC 1.5.99.8
   H(+) + AH2 + (S)-1-pyrroline-5-carboxylate ⇌ L-proline + an oxidized electron acceptor  (intracellular)
   Genes: Cyan8802_0114 or Cyan8802_1715

50. N2-Acetyl-L-ornithine amidohydrolase (MNXR437_i), EC 3.5.1.14, 3.5.1.16
   H2O + N(2)-acetyl-L-ornithine zwitterion ⇌ L-ornithinium(1+) + acetate  (intracellular)
   Genes: Cyan8802_0998 or MetaCyc_GJC3_1787_MONOMER

51. L-Arginine amidinohydrolase (MNXR780_i), EC 3.5.3.1
   H2O + L-argininium(1+) ⇌ L-ornithinium(1+) + urea  (intracellular)

52. Creatine amidinohydrolase (MNXR7024_i), EC 3.5.3.3
   H2O + creatine zwitterion ⇌ urea + sarcosine  (intracellular)

53. ATP:N-acetyl-L-glutamate 5-phosphotransferase (MNXR382_i), EC 2.7.2.8
   ATP + N-acetyl-L-glutamate(2-) ⇌ N-acetyl-L-gamma-glutamyl phosphate(3-) + ADP  (intracellular)
   Genes: Cyan8802_1162 or MetaCyc_GJC3_1170_MONOMER

54. Creatinine amidohydrolase (MNXR6028_i), EC 3.5.2.10
   creatinine + H2O ⇌ creatine zwitterion  (intracellular)
   Genes: Cyan8802_2658 or Cyan8802_4134 or MetaCyc_GJC3_2681_MONOMER or MetaCyc_GJC3_4183_MONOMER

Genes: Cyan8802_2409, MetaCyc_GJC3_2426_MONOMER, Cyan8802_4448, MetaCyc_GJC3_4498_MONOMER, Cyan8802_3714, MetaCyc_GJC3_3759_MONOMER, Cyan8802_0779, Cyan8802_2382, MetaCyc_GJC3_783_MONOMER, Cyan8802_0837, Cyan8802_1461, Cyan8802_2670, MetaCyc_GJC3_842_MONOMER, MetaCyc_GJC3_392_MONOMER, MetaCyc_GJC3_648_MONOMER, MetaCyc_GJC3_3977_MONOMER, MetaCyc_GJC3_1470_MONOMER, MetaCyc_GJC3_2693_MONOMER, MetaCyc_GJC3_3828_MONOMER, Cyan8802_0114, MetaCyc_GJC3_114_MONOMER, Cyan8802_2046, MetaCyc_GJC3_2059_MONOMER, Cyan8802_1030, MetaCyc_GJC3_1036_MONOMER, Cyan8802_3112, MetaCyc_GJC3_3139_MONOMER, Cyan8802_0998, MetaCyc_GJC3_1004_MONOMER, Cyan8802_1162, MetaCyc_GJC3_1170_MONOMER, Cyan8802_1973, MetaCyc_GJC3_1986_MONOMER, Cyan8802_2013, MetaCyc_GJC3_2026_MONOMER, Cyan8802_1715, MetaCyc_GJC3_1724_MONOMER, Cyan8802_4401, Cyan8802_1953, Cyan8802_1403, MetaCyc_GJC3_1412_MONOMER, Cyan8802_1677, MetaCyc_GJC3_1686_MONOMER, Cyan8802_1014, Cyan8802_1015, MetaCyc_GJC3_356_MONOMER, MetaCyc_GJC3_357_MONOMER, MetaCyc_GJC3_1021_MONOMER, Cyan8802_1790, Cyan8802_2048, MetaCyc_GJC3_1800_MONOMER, MetaCyc_GJC3_2061_MONOMER, Cyan8802_0334, Cyan8802_1556, Cyan8802_4648, Cyan8802_0846, Cyan8802_2643, MetaCyc_GJC3_335_MONOMER, MetaCyc_GJC3_4258_MONOMER, Cyan8802_2658, Cyan8802_4134, MetaCyc_GJC3_2681_MONOMER, MetaCyc_GJC3_4183_MONOMER, Cyan8802_0498, Cyan8802_1979, MetaCyc_GJC3_1787_MONOMER, MetaCyc_GJC3_1019_MONOMER